One subsystem of output_orthofinder_from_UTI89 (PaulineGHG/aucomana), a genome-scale metabolic model of an organism or community that the file does not name: 4 reactions and 4 genes.

reaction | equation | compartment | EC | gene rule | PMID
phosphoglucomutase | α-D-glucopyranose 1-phosphate <=> D-glucopyranose 6-phosphate | cytosol | - | ECIAI1_0667 | -
trehalose-6-phosphate synthase | ADP-α-D-glucose + D-glucopyranose 6-phosphate => α,α-trehalose 6-phosphate + ADP + H+ | cytosol | - | ECIAI1_1981 | -
trehalose phosphatase | α,α-trehalose 6-phosphate + H2O => α,α-trehalose + phosphate | cytosol | - | ECIAI1_1982 | -
1,4-alpha-glucan branching enzyme | a (1→4)-α-D-glucan => a GlgE-glycogen | cytosol | - | ECIAI1_3578 | -

Subsystem: glycogen biosynthesis III (from alpha-maltose 1-phosphate)